Eubacterium hallii DSM 3353 (cgj-tang/MAMBO_MCMC_run): Glycine, serine, alanine, and threonine metabolism
Organism: Anaerobutyricum hallii DSM 3353
5 reactions and 6 genes.
The model file names no subsystems; reactions are grouped by the subsystem or pathway that their identifiers have in BiGG, VMH, KEGG or MetaCyc, so a group may be only a fragment of its pathway.

1. aminopropanol dehydrogenase, EC 1.1.1.75
   ammonioacetone + H+ + NADH -> 1-Aminopropan-2-ol + NAD+  (cytosol)

2. aspartate kinase, irreversible
   L-aspartate(1-) + ATP -> 4-Phospho-L-aspartate + ADP  (cytosol)
   Genes: 411469.3.peg.1184 or 411469.3.peg.2407

3. homoserine dehydrogenase (NADH), EC 1.1.1.3
   L-homoserine + NAD+ <-> L-Aspartate 4-semialdehyde + H+ + NADH  (cytosol)
   Genes: 411469.3.peg.2406 or 411469.3.peg.2567

4. 3-Phospho-D-glycerateNAD+ 2-oxidoreductase, EC 1.1.1.95
   3-Phospho-D-glycerate + NAD+ <-> 3-phosphonatooxypyruvate(3-) + H+ + NADH  (cytosol)
   Genes: 411469.3.peg.2655

5. Threonine Aldolase, EC 4.1.2.5
   L-threonine <-> acetaldehyde + Glycine  (cytosol)
   Genes: 411469.3.peg.1182

Genes: 411469.3.peg.1184, 411469.3.peg.2407, 411469.3.peg.2406, 411469.3.peg.2567, 411469.3.peg.2655, 411469.3.peg.1182